One subsystem of KBase model GCF_001444425.1, a genome-scale metabolic model of Pseudohongiella spirulinae: 5 reactions and 10 genes.
The model file names no subsystems; reactions are grouped by the subsystem or pathway that their identifiers have in BiGG, VMH, KEGG or MetaCyc, so a group may be only a fragment of its pathway.

- H2O [cytosol] + ATP [cytosol] + Cd2+ [cytosol] → ADP [cytosol] + Phosphate [cytosol] + H+ [cytosol] + Cd2+ [extracellular space]. Cadmium-translocating P-type ATPase (EC 3.6.3.3, 3.6.3.46, 3.A.3.-.-), encoded by PS2015_RS15070.
- H2O [cytosol] + ATP [cytosol] + Phosphate [extracellular space] ⇌ ADP [cytosol] + 2 Phosphate [cytosol] + H+ [cytosol]. phosphate-transporting ATPase (EC 3.6.3.27, 3.A.1.7.-, 7.3.2.1), encoded by PS2015_RS14470 and PS2015_RS10360 and PS2015_RS10355 and PS2015_RS10350 and PS2015_RS10345.
- H2O [cytosol] + ATP [cytosol] + Zn2+ [extracellular space] → ADP [cytosol] + Phosphate [cytosol] + Zn2+ [cytosol] + H+ [cytosol]. zinc transport via ABC system (EC 3.A.1.15.-, 7.2.2.s), encoded by PS2015_RS00190 and PS2015_RS00185 and PS2015_RS00180 and PS2015_RS07665.
- H2O [cytosol] + ATP [cytosol] + fe3 [extracellular space] → ADP [cytosol] + Phosphate [cytosol] + H+ [cytosol] + fe3 [cytosol]. ATP phosphohydrolase (ferric-ion-transporting) (EC 3.6.3.30, 7.2.2.e), no gene assigned.
- H2O [cytosol] + ATP [cytosol] + Hg2+ [cytosol] → ADP [cytosol] + Phosphate [cytosol] + H+ [cytosol] + Hg2+ [extracellular space]. Mercury (Hg+2) ABC transporter, encoded by PS2015_RS15070.

Genes: PS2015_RS15070, PS2015_RS14470, PS2015_RS10360, PS2015_RS10355, PS2015_RS10350, PS2015_RS10345, PS2015_RS00190, PS2015_RS00185, PS2015_RS00180, PS2015_RS07665

Subsystem: Inorganic Ion Transport and Metabolism